Pathway: Streptomycin biosynthesis - Microbacterium sp. BH-3-3-3
KEGG pathway mih00521
Organism: Microbacterium sp. BH-3-3-3 (Prokaryotes > Bacteria > Actinomycetota > Microbacterium)
Derived from the reference map by orthology, which does not show that the pathway is active here.
Class: Metabolism > Biosynthesis of other secondary metabolites

Streptomycin is an aminocyclitol-aminoglycoside antibiotic produced by Streptomyces griseus. Streptomycin consists of aminocyclitol (streptidine), 6-deoxyhexose (streptose), and N-methyl-L-glucosamine moieties, which are formed by independent biosynthetic pathways. All of the moieties are derived from D-glucose. The streptidine moiety is synthesized via myo-inositol, which is then oxidized at C-1 and transaminated to give scyllo-inosamine. After phosphorylation, the compound is transamidinated by arginine. The same procedure is repeated at the C-3 position. The streptose moiety is made from D-glucose via a dTDP-glucose pathway. The exact biosynthetic route for the N-methyl-L-glucosamine moiety is unknown, though the biosynthetic gene cluster have been proposed.

dTDP-L-Rha biosynthesis, Glc-1P => dTDP-L-Rha (module M00793, complete in this genome)
Step 1: D-Glucose 1-phosphate => dTDP-glucose. dTTP + D-Glucose 1-phosphate <=> Diphosphate + dTDP-glucose (R02328, EC 2.7.7.24). Catalysed by glucose-1-phosphate thymidylyltransferase: BJP65_04705.
Step 2: dTDP-glucose => dTDP-4-oxo-6-deoxy-D-glucose. dTDP-glucose <=> dTDP-4-oxo-6-deoxy-D-glucose + H2O (R06513, EC 4.2.1.46). Catalysed by dTDP-glucose 4,6-dehydratase: BJP65_04710.
Step 3: dTDP-4-oxo-6-deoxy-D-glucose <=> dTDP-4-dehydro-beta-L-rhamnose (R06514, EC 5.1.3.13). Catalysed by dTDP-4-dehydrorhamnose 3,5-epimerase/reductase: BJP65_04715.
Step 4: dTDP-4-dehydro-beta-L-rhamnose => dTDP-L-rhamnose. dTDP-L-rhamnose + NADP+ <=> dTDP-4-dehydro-beta-L-rhamnose + NADPH + H+ (R02777, EC 1.1.1.133). Catalysed by dTDP-4-dehydrorhamnose 3,5-epimerase/reductase: BJP65_04715.

Further reactions
  D-Glucose 1-phosphate <=> D-Glucose 6-phosphate (R08639, EC 5.4.2.2). Catalysed by phosphoglucomutase: BJP65_11245.
  1D-myo-Inositol 3-phosphate => myo-Inositol. 1D-myo-Inositol 3-phosphate + H2O <=> myo-Inositol + Orthophosphate (R01187, EC 3.1.3.25). Catalysed by myo-inositol-1(or 4)-monophosphatase: BJP65_12620.
  D-Glucose => D-Glucose 6-phosphate. ATP + D-Glucose <=> ADP + D-Glucose 6-phosphate (R00299, EC 2.7.1.2). Catalysed by glucokinase: BJP65_13470; glucokinase: BJP65_02790, BJP65_08475.

Modules complete in this genome
  dTDP-L-Rha biosynthesis, Glc-1P => dTDP-L-Rha (M00793)
